Pichia pastoris genome-scale metabolic model (pkocabas80/iPichia2): Threonine and Lysine Metabolism
Organism: Komagataella pastoris
26 reactions and 15 genes.

reaction | equation | compartment | EC | gene rule | PMID
4-Hydroxy-L-threonine synthase | h2o + o-phospho-4-hydroxy-l-threonine => phosphate + 4-hydroxy-l-threonine | cytosol | 4.2.3, 4.2.3.1 | COBRAProtein346 | -
L-allo-threonine dehydrogenase | nadp + l-allo-threonine <=> h+ + nadph + l-2-amino-3-oxobutanoate | cytosol | 1.1.1.381 | COBRAProtein641 | -
L-2-amino-3-oxobutanoate decarboxylation (spontaneous) | h+ + l-2-amino-3-oxobutanoate => co2 + aminoacetone | cytosol | 1.1.1.381 | - | -
L-allo-Threonine Aldolase | l-allo-threonine => glycine + acetaldehyde | cytosol | 4.1.2.5 | COBRAProtein849 | -
L-threonine deaminase, mitochondrial | l-threonine => ammonium + 2-oxobutanoate | mitochondria | 4.3.1.19 | COBRAProtein206 | -
2-oxoadipate dehydrogenase complex | nad+ + coa + 2-oxoadipate => co2 + nadh + glutaryl-coa | cytosol | 1.2.4.2, 1.8.1.4, 2.3.1.61 | COBRAProtein303 or COBRAProtein129 | -
glutaryl-CoA dehydrogenase (citosol) | nad+ + glutaryl-coa => co2 + nadh + crotonoyl-coa | cytosol | 1.3.99.7 | - | -
3-hydroxyacyl-CoA dehydratase (3-hydroxybutanoyl-CoA) | h2o + crotonoyl-coa => (s)-3-hydroxybutanoyl-coa | cytosol | 4.2.1.17 | - | -
3-hydroxyacyl-CoA dehydrogenase (acetoacetyl-CoA) | nad+ + (s)-3-hydroxybutanoyl-coa => h+ + nadh + acetoacetyl-coa | cytosol | 1.1.1.35 | - | -
2-aminoadipate transaminase | l-glutamate + 2-oxoadipate <=> 2-oxoglutarate + l-2-aminoadipate | cytosol | 2.6.1.39 | COBRAProtein275 | -
L-aminoadipate-semialdehyde dehydrogenase (NADH) | h+ + atp + nadh + l-2-aminoadipate => diphosphate + nad+ + amp + l-2-aminoadipate 6-semialdehyde | cytosol | 1.2.1.31 | COBRAProtein192 | -
L-aminoadipate-semialdehyde dehydrogenase (NADH) | h2o + nad+ + l-2-aminoadipate 6-semialdehyde => 2 h+ + nadh + l-2-aminoadipate | cytosol | 1.2.1.31 | COBRAProtein192 | -
L-aminoadipate-semialdehyde dehydrogenase (NADPH) | h+ + atp + nadph + l-2-aminoadipate => diphosphate + amp + nadp + l-2-aminoadipate 6-semialdehyde | cytosol | 1.2.1.31 | COBRAProtein192 | -
saccharopine dehydrogenase (NADP, L-glutamate forming) | h+ + l-glutamate + nadph + l-2-aminoadipate 6-semialdehyde <=> h2o + nadp + l-saccharopine | cytosol | 1.5.1.10 | COBRAProtein688 | -
saccharopine dehydrogenase (NAD, L-lysine forming) | h2o + nad+ + l-saccharopine <=> h+ + 2-oxoglutarate + nadh + l-lysine | cytosol | 1.5.1.7 | COBRAProtein108 | -
4-Trimethylammoniobutanoate,2-oxoglutarate:oxygen oxidoreductase (3-hydroxylating) | 2-oxoglutarate + oxygen + 4-trimethylammoniobutanoate => co2 + succinate + carnitine | cytosol | 1.14.11.1 | COBRAProtein44 or COBRAProtein286 | -
trimethyllysine dioxygenase | 2-oxoglutarate + oxygen + n6,n6,n6-trimethyl-l-lysine => h+ + co2 + succinate + 3-hydroxy-n6,n6,n6-trimethyl-l-lysine | cytosol | 1.14.11.8 | - | -
glycine hydroxymethyltransferase | h+ + 3-hydroxy-n6,n6,n6-trimethyl-l-lysine => glycine + 4-trimethylammoniobutanal | cytosol | 4.1.2.- | - | -
4-trimethylaminobutyraldehyde dehydrogenase | h2o + nad+ + 4-trimethylammoniobutanal => 2 h+ + nadh + 4-trimethylammoniobutanoate | cytosol | 1.2.1.3 | - | -
2-methylcitrate dehydratase, mitochondrial | homocitrate <=> h2o + but-1-ene-1,2,4-tricarboxylate | mitochondria | 4.2.1.36 | COBRAProtein991 | -
homoacontinate hydratase, mitochondrial | h2o + but-1-ene-1,2,4-tricarboxylate <=> homoisocitrate | mitochondria | 4.2.1.36 | COBRAProtein991 | -
homoisocitrate dehydrogenase | nad+ + homoisocitrate <=> h+ + nadh + oxaloglutarate | mitochondria | 1.1.1.155 | COBRAProtein504 | -
non-enzymatic reaction | h+ + oxaloglutarate <=> co2 + 2-oxoadipate | mitochondria | 1.1.1.286, 1.1.1.87 | - | -
threonine synthase | h2o + o-phospho-l-homoserine => phosphate + l-threonine | cytosol | 4.2.3.1 | COBRAProtein346 | -
Threonine aldolase | l-threonine => glycine + acetaldehyde | cytosol | 4.1.2.5 | COBRAProtein849 | -
L-threonine deaminase | l-threonine => ammonium + 2-oxobutanoate | cytosol | 4.3.1.19 | COBRAProtein206 or COBRAProtein559 | -